Organism: Bos taurus
Category: Metabolite Pathway / Metabolic
Propagated by homology from SMP0022831

Summary
A triglyceride (TG, triacylglycerol, TAG, or triacylglyceride) is an ester derived from glycerol and three fatty acids. Triglycerides are the main constituents of body fat in humans and other animals, as well as vegetable fat. They are also present in the blood to enable the bidirectional transference of adipose fat and blood glucose from the liver, and are a major component of human skin oils. (Wikipedia) De novo biosynthesis of triglycerides is also known as the phosphatidic acid pathway, and it is mainly associated with the liver and adipose tissue. All membrane-localized enzymes are coloured dark green in the image. First, dihydroxyacetone phosphate (or glycerone phosphate) from glycolysis is used by the cytosolic enzyme glycerol-3-phosphate dehydrogenase [NAD(+)] to synthesize sn-glycerol 3-phosphate. Second, the mitochondrial outer membrane enzyme glycerol-3-phosphate acyltransferase esterifies an acyl-group to the sn-1 position of sn-glycerol 3-phosphate to form 1-acyl-sn-glycerol 3-phosphate (lysophosphatidic acid or LPA). The next three steps are localized to the endoplasmic reticulum membrane. The enzyme 1-acyl-sn-glycerol-3-phosphate acyltransferase converts LPA into phosphatidic acid (1,2-diacyl-sn-glycerol 3-phosphate) by esterifying an acyl-group to the sn-2 position of the glycerol backbone. Next, magnesium-dependent phosphatidate phosphatase catalyzes the conversion of phosphatidic acid into diacylglycerol. Last, the enzyme diacylglycerol O-acyltransferase synthesizes triacylglycerol from diacylglycerol and a fatty acyl-CoA.

Reactions among these elements
1. Dihydroxyacetone phosphate + NADH => Glycerol 3-phosphate + NAD; catalysed by Glycerol-3-phosphate dehydrogenase [NAD(+)], cytoplasmic (GPD1)
2. Gondoyl-CoA + Glycerol 3-phosphate => Coenzyme A + LysoPA(20:1(11Z)/0:0); catalysed by Glycerol-3-phosphate acyltransferase (GNPAT)
3. LysoPA(20:1(11Z)/0:0) + γ-Linolenoyl-CoA => Coenzyme A + PA(20:1(11Z)/18:3(6Z,9Z,12Z)); catalysed by 1-Acyl-sn-glycerol-3-phosphate acyltransferase
4. PA(20:1(11Z)/18:3(6Z,9Z,12Z)) + Water => DG(20:1(11Z)/18:3(6Z,9Z,12Z)/0:0) + Phosphate; catalysed by Phosphatidate phosphatase
5. DG(20:1(11Z)/18:3(6Z,9Z,12Z)/0:0) + Eicosatetraenoyl-CoA => TG(20:1(11Z)/18:3(6Z,9Z,12Z)/20:4(8Z,11Z,14Z,17Z)) + Coenzyme A; catalysed by Diacylglycerol O-acyltransferase

Proteins
Glycerol-3-phosphate dehydrogenase [NAD(+)], cytoplasmic (GPD1, Q5EA88)

Metabolites
Coenzyme A; DG(20:1(11Z)/18:3(6Z,9Z,12Z)/0:0); Dihydroxyacetone phosphate; Eicosatetraenoyl-CoA; Glycerol 3-phosphate; Gondoyl-CoA; Hydrogen Ion; LysoPA(20:1(11Z)/0:0); NAD; NADH; PA(20:1(11Z)/18:3(6Z,9Z,12Z)); Phosphate; TG(20:1(11Z)/18:3(6Z,9Z,12Z)/20:4(8Z,11Z,14Z,17Z)); Water; γ-Linolenoyl-CoA

References
PMID 16305752, PMID 16276094, PMID 11860120, PMID 19393038, PMID 11827942, PMID 12077321

Pathway: De Novo Triacylglycerol Biosynthesis TG(20:1(11Z)/18:3(6Z,9Z,12Z)/20:4(8Z,11Z,14Z,17Z)) (SMP0155482)